Cardiolipin Biosynthesis CL(14:0/14:1(9Z)/14:1(9Z)/26:1(9Z)) (PW008504)

Organism: Saccharomyces cerevisiae S288C
Source: YMDB

Proteins
Probable 1-acyl-sn-glycerol-3-phosphate acyltransferase (SLC1, YDL052C, P33333); Glycerol-3-phosphate O-acyltransferase 1 (GPT1, YBL011W, P32784); Glycerol-3-phosphate O-acyltransferase 2 (GPT2, YKR067W, P36148); Lysophospholipid acyltransferase (ALE1, YOR175C, Q08548); CDP-diacylglycerol--glycerol-3-phosphate 3-phosphatidyltransferase (PGS1, YCL004W, P25578); Phosphatidate cytidylyltransferase (CDS1, YBR029C, P38221); Cardiolipin synthase (CRD1, YDL142C, Q07560); Lipase 5 (TGL5, YOR081C, Q12043); Lipase 4 (TGL4, YKR089C, P36165); Phosphatidylglycerophosphatase GEP4, mitochondrial (GEP4, YHR100C, P38812); Taz1p (N1NWI7); Cld1p (N1P9W4); Mitochondrial distribution and morphology protein 35 (MDM35, YKL053C-A, O60200); Mitochondrial distribution and morphology protein 10 (MDM10, YAL010C, P18409); Maintenance of mitochondrial morphology protein 1 (MMM1, YLL006W, P41800); Mitochondrial distribution and morphology protein 34 (MDM34, YGL219C, P53083); Phosphatidate cytidylyltransferase, mitochondrial (TAM41, YGR046W, P53230); Protein UPS1, mitochondrial (UPS1, YLR193C, Q05776); Lysophosphatidic acid:oleoyl-CoA acyltransferase 1 (LOA1, YPR139C, Q06508); Mitochondrial distribution and morphology protein 12 (MDM12, YOL009C, Q92328)

Metabolites
Coenzyme A; Glycerol 3-phosphate; Pyrophosphate; LPA(16:0/0:0); Cytidine triphosphate; Palmityl-CoA; Dihydroxyacetone phosphate; Cytidine monophosphate; NADPH; NADP; hexadec-2-enoyl-CoA; palmitoyl-CoA; hydron; water; phosphate; PA(16:0/16:1(9Z)); CL(14:0/14:1(9Z)/14:1(9Z)/26:1(9Z)); 1-MLCL(0:0/14:0/14:1(9Z)/14:1(9Z)); 2-MLCL(14:0/14:1(9Z)/14:1(9Z)/0:0); CDP-DG(14:0/14:1(9Z)); CDP-DG(14:1(9Z)/26:1(9Z)); PA(14:0/14:1(9Z)); PGP(16:0/16:0); PG(16:0/16:0); Glycerone phosphate

Reactions of these enzymes among the pathway's metabolites
1. PA(14:0/14:1(9Z)) + Hydrogen Ion + Cytidine triphosphate => Pyrophosphate + CDP-DG(14:0/14:1(9Z)); enzyme: Phosphatidate cytidylyltransferase (CDS1), Phosphatidate cytidylyltransferase, mitochondrial (TAM41)
2. CDP-DG(14:0/14:1(9Z)) + Glycerol 3-phosphate => PGP(16:0/16:0) + Hydrogen Ion + Cytidine monophosphate; enzyme: CDP-diacylglycerol--glycerol-3-phosphate 3-phosphatidyltransferase (PGS1)
3. PGP(16:0/16:0) + water => phosphate + PG(16:0/16:0); enzyme: Phosphatidylglycerophosphatase GEP4, mitochondrial (GEP4)
4. PG(16:0/16:0) + CDP-DG(14:1(9Z)/26:1(9Z)) => Cytidine monophosphate + Hydrogen Ion + CL(14:0/14:1(9Z)/14:1(9Z)/26:1(9Z)); enzyme: Cardiolipin synthase (CRD1)
5. CL(14:0/14:1(9Z)/14:1(9Z)/26:1(9Z)) => 1-MLCL(0:0/14:0/14:1(9Z)/14:1(9Z)); enzyme: Cld1p (N1P9W4)
6. 2-MLCL(14:0/14:1(9Z)/14:1(9Z)/0:0) => CL(14:0/14:1(9Z)/14:1(9Z)/26:1(9Z)); enzyme: Taz1p (N1NWI7)